Selenocompound metabolism in Enterococcus faecalis R712
Subsystem of 699186.6 (emmamglass/Bacterial_Pathogens_GENRE_Database), a genome-scale metabolic model of Enterococcus faecalis R712. It holds 11 reactions and 31 genes.
The model file names no subsystems; reactions are grouped by the subsystem or pathway that their identifiers have in BiGG, VMH, KEGG or MetaCyc, so a group may be only a fragment of its pathway.
Identifiers like tum:CBW65_19860 are KEGG genes, often of other species, which seem to stand in for this genome's matching genes.

1. Hydrogen selenide:NADP+ oxidoreductase (rxn32752_c), EC 1.8.1.-, 1.8.1.9
   Selenite + 3 NADPH + 4 H+ <=> Selenide + 3 H2O + 3 NADP  (cytosol)
   Genes: tum:CBW65_19860 or sphz:E3D81_00260 or chrz:CO230_04525 or tfa:BW733_11380 or efa:EF1338 or efd:EFD32_2355 or elm:ELI_0642

2. Selenide,Water Dikinase (rxn27531_c), EC 2.7.9.3
   H2O + ATP + Selenide <=> Phosphate + AMP + H+ + Selenophosphate  (cytosol)
   Genes: efa:EF2567

3. Selenocysteine synthase (rxn35492_c), EC 2.9.1.1
   Selenophosphate + L-Seryl-tRNA(Sec) <=> L-Selenocysteinyl-tRNA(Sec) + Phosphate + 2 H+  (cytosol)
   Genes: efd:EFD32_0653 or efq:DR75_1706

4. CHLREDRAFT_179884 aminotransferase-like protein [SP:A8JGE3_CHLRE] (rxn34306_c), EC 4.4.1.16
   Selenocysteine + AH2 <=> L-Alanine + Selenide + A  (cytosol)
   Genes: cuj:CUL131002_1183c or efa:EF2392 or rvi:RVIR1_05940 or crs:FQB35_15330

5. selenite:reduced acceptor oxidoreductase (rxn07210_c), EC 1.97.1.9
   H2O + Selenite + A <=> Selenate + AH2  (cytosol)
   Genes: efa:EF2581

6. ATP:selenate adenylyltransferase (rxn23129_c), EC 2.7.7.4
   Selenate + ATP <=> PPi + Adenylylselenate  (cytosol)
   Genes: pmob:HG718_01310 or fer:FNB15_04195 or nmv:NITMOv2_0338 or bvl:BF3285c1_0489 or ksc:CD178_02331 or rpd:RPD_1153 or bsym:CIT39_26695

7. methaneselenol:NADP+ oxidoreductase (rxn16213_c), EC 1.8.1.9
   Methylselenic acid + 2 NADPH + 3 H+ <=> Methaneselenol + 2 H2O + 2 NADP  (cytosol)
   Genes: tum:CBW65_19860 or sphz:E3D81_00260 or chrz:CO230_04525 or tfa:BW733_11380 or efa:EF1338 or efd:EFD32_2355 or elm:ELI_0642

8. Selenomethionine methanethiol-lyase (deaminating) (rxn03263_c), EC 4.4.1.1, 4.4.1.11
   Selenomethionine + H2O <=> Methaneselenol + NH3 + 2-Oxobutyrate  (cytosol)
   Genes: cbi:CLJ_B0032 or tep:TepRe1_0862

9. Selenocystathionine L-homocysteine-lyase (deaminating) (rxn03379_c), EC 4.4.1.8
   H2O + Selenocystathionine <=> NH3 + Pyruvate + Selenohomocysteine  (cytosol)
   Genes: efi:OG1RF_12197 or tta:Theth_1508 or efa:EF0029 or efa:EF0290

10. 5-methyltetrahydropteroyltri-L-glutamate:L-selenohomocysteine Se-methyltransferase (rxn16206_c), EC 2.1.1.13, 2.1.1.14
   5-Methyltetrahydropteroyltri-L-glutamate + Selenohomocysteine <=> Tetrahydropteroyltri-L-glutamate + Selenomethionine  (cytosol)
   Genes: daa:AKL17_2636 or efl:EF62_0728

11. Selenomethionine:tRNAMet ligase (AMP-forming) (rxn06781_c), EC 6.1.1.10
   ATP + 2 H+ + Selenomethionine + tRNA(Met) <=> Selenomethionyl-tRNA(Met) + PPi + AMP  (cytosol)
   Genes: efa:EF0930

Genes: efd:EFD32_0653, efq:DR75_1706, tum:CBW65_19860, sphz:E3D81_00260, chrz:CO230_04525, tfa:BW733_11380, efa:EF1338, efd:EFD32_2355, elm:ELI_0642, pmob:HG718_01310, fer:FNB15_04195, nmv:NITMOv2_0338, bvl:BF3285c1_0489, ksc:CD178_02331, rpd:RPD_1153, bsym:CIT39_26695, daa:AKL17_2636, efl:EF62_0728, efa:EF2567, efi:OG1RF_12197, tta:Theth_1508, efa:EF0029, efa:EF0290, efa:EF2581, cbi:CLJ_B0032, tep:TepRe1_0862, cuj:CUL131002_1183c, efa:EF2392, rvi:RVIR1_05940, crs:FQB35_15330, efa:EF0930